One subsystem of AGORA2 Staphylococcus epidermidis W23144, a genome-scale metabolic model of Staphylococcus epidermidis W23144, version 2.01: 24 reactions and 30 genes.

- 5 Methyltetrahydropteroyltri L glutamate + S-Adenosyl-L-homocysteine + proton <-> S-Adenosyl-L-methionine + Tetrahydropteroyltri L glutamate in the cytosol. Methyltransferase (EC 2.1.1.-), encoded by HMPREF0791_RS01555.
- 3 S-Adenosyl-L-methionine <-> 3 5-Methylthioadenosine + 4 proton + Nicotianamine in the cytosol. S-adenosyl-L-methionine:S-adenosyl-L-methionine 3-amino-3-carboxypropyltransferase, encoded by HMPREF0791_RS00240 or WP_002447725.1 or cysK.
- S-Adenosyl-L-homocysteine + Water <-> Adenosine + L-homocysteine in the cytosol. Adenosylhomocysteinase (EC 3.3.1.1), encoded by WP_002447473.1.
- L-homocysteine + L-serine -> L-cystathionine + Water in the cytosol. Cystathionine Beta-Synthase (EC 4.2.1.22), encoded by HMPREF0791_RS01285 or HMPREF0791_RS01285.
- L-cystathionine + Water -> 2-Oxobutanoate + L-cysteine + Ammonium in the cytosol. Cystathionine G-Lyase (EC 4.4.1.1), encoded by HMPREF0791_RS01280.
- Water + O-Succinyl-L-homoserine <-> 2-Oxobutanoate + proton + Ammonium + Succinate in the cytosol. O-succinylhomoserine lyase (elimination), reversible (EC 4.2.99.9), encoded by HMPREF0791_RS01540 or WP_002447675.1.
- L-cysteine + O-Succinyl-L-homoserine <-> L-cystathionine + proton + Succinate in the cytosol. O-succinylhomoserine lyase reversible (EC 4.2.99.9), encoded by WP_002447675.1 or HMPREF0791_RS01540.
- L-cystathionine + Water -> L-homocysteine + Ammonium + Pyruvate in the cytosol. cystathionine b-lyase (EC 4.4.1.8), encoded by WP_002447726.1 or HMPREF0791_RS01545 or WP_002447674.1.
- 5 Methyltetrahydropteroyltri L glutamate + L-homocysteine -> L-methionine + Tetrahydropteroyltri L glutamate in the cytosol. 5 methyltetrahydropteroyltriglutamate homocysteine S methyltransferase (EC 2.1.1.14), encoded by HMPREF0791_RS01555.
- ATP + Water + L-methionine -> S-Adenosyl-L-methionine + hydrogenphosphate + Diphosphate in the cytosol. Methionine Adenosyltransferase (EC 2.5.1.6), encoded by HMPREF0791_RS06420.
- L-Methionine Sulfoxide + Reduced thioredoxin <-> Water + L-methionine + Oxidized thioredoxin in the cytosol. L-methionine-S-oxide reductase, reversible (EC 1.8.4.13, 1.8.4.14), encoded by HMPREF0791_RS08025 or HMPREF0791_RS05385.
- O-Acetyl-L-serine + Reduced thioredoxin + thiosulfate(2-) <-> Acetate + L-cysteine + proton + Sulfite + Oxidized thioredoxin in the cytosol. cysteine synthase (Thiosulfate) (EC 2.5.1.47), encoded by HMPREF0791_RS00240 or WP_002447725.1 or cysK.
- L-cysteine + Water -> Hydrogen sulfide + Ammonium + Pyruvate in the cytosol. Cysteine Desulfhydrase (EC 4.4.1.1), encoded by HMPREF0791_RS01280 or (HMPREF0791_RS01545 or WP_002447726.1 or WP_002447674.1).
- O-Acetyl-L-serine + Hydrogen sulfide -> Acetate + L-cysteine + proton in the cytosol. cysteine synthase (EC 2.5.1.47), encoded by cysK or WP_002447725.1 or HMPREF0791_RS00240.
- O-Acetyl-L-homoserine + L-cysteine -> Acetate + L-cystathionine + proton in the cytosol. O-Acetyl-L-homoserine succinate-lyase (adding cysteine) (EC 2.5.1.48), encoded by WP_002447675.1 or HMPREF0791_RS01540.
- 3-mercaptopyruvate + Sulfite -> Pyruvate + thiosulfate(2-) in the cytosol. 3-Mercaptopyruvate:Cyanide Sulfurtransferase (EC 2.8.1.2), encoded by HMPREF0791_RS05670.
- S-Adenosyl-L-homocysteine + Water <-> Adenine + S-Ribosyl-L-homocysteine in the cytosol. S-adenosylhomocysteine nucleosidase reversible (EC 3.2.2.9), encoded by HMPREF0791_RS07220 and HMPREF0791_RS07220.
- S-Ribosyl-L-homocysteine -> 4,5-dihydroxy-2,3-pentanedione + L-homocysteine in the cytosol. S-ribosylhomocysteine cleavage enzyme (EC 4.4.1.21), encoded by HMPREF0791_RS00835 or EQW00_RS04040.
- Acetyl-CoA + L-homoserine <-> O-Acetyl-L-homoserine + Coenzyme A in the cytosol. homoserine O-trans-acetylase (EC 2.3.1.31), encoded by (HMPREF0791_RS01765 or WP_002447635.1) or HMPREF0791_RS07585.
- 3-Mercaptolactate + Nicotinamide adenine dinucleotide <-> proton + 3-mercaptopyruvate + Nicotinamide adenine dinucleotide - reduced in the cytosol. 3-Mercaptolactate:NAD+ Oxidoreductase (EC 1.1.1.27), encoded by WP_002490664.1 or HMPREF0791_RS04870.
- hydrogen cyanide + 3-mercaptopyruvate -> proton + Pyruvate + thiocyanate in the cytosol. 3-Mercaptopyruvate Sulfurtransferase (EC 2.8.1.2), encoded by HMPREF0791_RS05670.
- Phosphoadenosine phosphosulfate + Reduced thioredoxin -> 2 proton + adenosine 3,5-bismonophosphate(4-) + Sulfite + Oxidized thioredoxin in the cytosol. RE3009C, encoded by HMPREF0791_RS05015 and HMPREF0791_RS05015.
- Acetyl-CoA + L-serine -> O-Acetyl-L-serine + Coenzyme A in the cytosol. Serine acetyltransferase (EC 2.3.1.30), encoded by HMPREF0791_RS12055 or WP_001832254.1.
- L-serine -> Ammonium + Pyruvate in the cytosol. L-Serine Ammonia-Lyase Ec:4.3.1.17, encoded by WP_001832363.1 or (HMPREF0791_RS04595 and HMPREF0791_RS04590).

Genes: HMPREF0791_RS01555, WP_002447473.1, HMPREF0791_RS07220, HMPREF0791_RS00240, WP_002447725.1, cysK, HMPREF0791_RS01280, HMPREF0791_RS01545, WP_002447726.1, WP_002447674.1, HMPREF0791_RS01285, HMPREF0791_RS05670, HMPREF0791_RS01765, WP_002447635.1, HMPREF0791_RS07585, WP_002490664.1, HMPREF0791_RS04870, HMPREF0791_RS06420, WP_002447675.1, HMPREF0791_RS01540, HMPREF0791_RS08025, HMPREF0791_RS05385, HMPREF0791_RS05015, HMPREF0791_RS00835, EQW00_RS04040, HMPREF0791_RS12055, WP_001832254.1, WP_001832363.1, HMPREF0791_RS04595, HMPREF0791_RS04590

Subsystem: Methionine and cysteine metabolism